KBase model GCF_000024385.1: Propanoate metabolism
Organism: Thermomonospora curvata DSM 43183
6 reactions and 7 genes.
The model file names no subsystems; reactions are grouped by the subsystem or pathway that their identifiers have in BiGG, VMH, KEGG or MetaCyc, so a group may be only a fragment of its pathway.

1. 2-Methyl-3-oxopropanoate:NAD+ oxidoreductase (CoA-propanoylating) (rxn00671_c0), EC 1.2.1.27
   NAD + CoA + 3-Oxo-2-methylpropanoate <-> NADH + CO2 + Propionyl-CoA  (cytosol)
   Genes: TCUR_RS16640

2. propanoyl-CoA:phosphate propanoyltransferase (rxn00670_c0), EC 2.3.1.-, 2.3.1.222, 2.3.1.8
   Phosphate + Propionyl-CoA <-> CoA + Propionyl phosphate  (cytosol)
   Genes: TCUR_RS10355

3. ATP:propanoate phosphotransferase (rxn00985_c0), EC 2.7.2.1, 2.7.2.15
   ATP + Propionate <-> ADP + Propionyl phosphate  (cytosol)
   Genes: TCUR_RS06270

4. Propanoate:CoA ligase (ADP-forming) (rxn00669_c0), EC 6.2.1.13
   ATP + CoA + Propionate <-> ADP + Phosphate + Propionyl-CoA  (cytosol)
   Genes: TCUR_RS04335 and TCUR_RS11195 and TCUR_RS23740 and TCUR_RS17270

5. ATP:propanoate adenylyltransferase (rxn00986_c0), EC 6.2.1.1, 6.2.1.17
   PPi + Propionyladenylate -> ATP + Propionate  (cytosol)
   Genes: TCUR_RS04335 and TCUR_RS11195 and TCUR_RS23740 and TCUR_RS17270

6. Propionyladenylate:CoA propionyltransferase (rxn00675_c0), EC 6.2.1.1, 6.2.1.17
   CoA + Propionyladenylate -> AMP + H+ + Propionyl-CoA  (cytosol)
   Genes: TCUR_RS04335 and TCUR_RS11195 and TCUR_RS23740 and TCUR_RS17270

Genes: TCUR_RS16640, TCUR_RS10355, TCUR_RS04335, TCUR_RS11195, TCUR_RS23740, TCUR_RS17270, TCUR_RS06270